Path2Models BMID000000141474: Synthesis and degradation of ketone bodies
Organism: Roseobacter denitrificans (strain ATCC 33942 / OCh 114)
4 reactions and 9 genes.
The model assigns no subsystems; reactions are grouped by the KEGG pathway of their KEGG reaction, so a group may be only a fragment of its pathway. Arrows are two-way because the pipeline did not curate directions.

reaction | equation | compartment | EC | gene rule | PMID
MNXR943_i: (R)-3-Hydroxybutanoate:NAD+ oxidoreductase | (R)-3-hydroxybutanoate + NAD(+) <-> H(+) + NADH(2-) + acetoacetate | intracellular | 1.1.1.30 | RD1_2738 or MetaCyc_GJIZ_2575_MONOMER | -
MNXR2984_i: (S)-3-hydroxy-3-methylglutaryl-CoA acetoacetate-lyase (acetyl-CoA-forming) | acetoacetate + acetyl-CoA(4-) <-> (3S)-3-hydroxy-3-methylglutaryl-CoA(5-) | intracellular | 4.1.3.4 | RD1_3295 or MetaCyc_GJIZ_3105_MONOMER | -
MNXR3946_i: succinyl-CoA:acetoacetate CoA-transferase | acetoacetate + succinyl-CoA(5-) <-> acetoacetyl-CoA(4-) + succinate(2-) | intracellular | 2.8.3.5 | RD1_2130 | -
MNXR341_i: Acetyl-CoA:acetyl-CoA C-acetyltransferase | CoA + acetoacetyl-CoA(4-) <-> 2 acetyl-CoA(4-) | intracellular | 2.3.1.16, 2.3.1.9 | RD1_0025 or RD1_0201 or RD1_3394 or RD1_3972 | -